Coproplasma_avistercoris_corn_gapFilled_adapted (ParkinsonLab/Chicken_microbiome): preQ0 biosynthesis
Organism: an organism or community that the file does not name
5 reactions and 1 gene.

- H2O + GTP → 2 H+ + Formate + 7,8-Dihydroneopterin 3'-triphosphate in the cytosol. GTP 7,8-8,9-dihydrolase (EC 3.5.4.16), encoded by k141_535_1816_1322.
- H2O + Formamidopyrimidine nucleoside triphosphate ⇌ H+ + Formate + 2,5-Diaminopyrimidine nucleoside triphosphate in the cytosol. formamidopyrimidine nucleoside triphosphate amidohydrolase (EC 3.5.4.16), encoded by k141_535_1816_1322.
- 2,5-Diaminopyrimidine nucleoside triphosphate ⇌ 2,5-Diamino-6-(5'-triphosphoryl-3',4'-trihydroxy-2'-oxopentyl)- amino-4-oxopyrimidine in the cytosol. 2,5-Diaminopyrimidine nucleoside triphosphate mutase (EC 3.5.4.16), encoded by k141_535_1816_1322.
- 2,5-Diamino-6-(5'-triphosphoryl-3',4'-trihydroxy-2'-oxopentyl)- amino-4-oxopyrimidine → H2O + 7,8-Dihydroneopterin 3'-triphosphate in the cytosol. 2-Amino-4-hydroxy-6-(erythro-1,2,3-trihydroxypropyl) dihydropteridine triphosphate hydrolase (EC 3.5.4.16), encoded by k141_535_1816_1322.
- H2O + GTP → H+ + Formamidopyrimidine nucleoside triphosphate in the cytosol. GTP 8,9-hydrolase (EC 3.5.4.16), encoded by k141_535_1816_1322.